Transport in an organism or community that the file does not name
Subsystem of modelseedpy_model_04 (C-CoMP-STC/GEM-mit1002), a genome-scale metabolic model of an organism or community that the file does not name. It holds 74 reactions and 88 genes.
The model file names no subsystems; reactions are grouped by the subsystem or pathway that their identifiers have in BiGG, VMH, KEGG or MetaCyc, so a group may be only a fragment of its pathway.

reaction | equation | compartment | EC | gene rule | PMID
Transport of dicarboxylates, extracellular | H+ [extracellular] + Fumarate [extracellular] <-> H+ [cytosol] + Fumarate [cytosol] | several | 2.A.56.-.- | 2342 | -
hydrogenase (ubiquinone-8: 2 protons) (periplasm) | 2 H+ [cytosol] + H2 [cytosol] + Ubiquinone-8 [cytosol] -> 2 H+ [extracellular] + Ubiquinol-8 [cytosol] | several | 1.18.99.1 | 3503 or 3728 | -
Transport of succinate, extracellular | Succinate [extracellular] + H+ [extracellular] <-> Succinate [cytosol] + H+ [cytosol] | several | 2.A.56.-.- | 2342 | -
Lead (Pb+2) ABC transporter | H2O [cytosol] + ATP [cytosol] + Pb [cytosol] -> ADP [cytosol] + Phosphate [cytosol] + H+ [cytosol] + Pb [extracellular] | several | - | 318 or 275 | -
phosphate ABC transporter permease protein | PPi [cytosol] + H+ [cytosol] -> PPi [extracellular] + H+ [extracellular] | several | - | 856 | -
Na+/Proline-L symporter | L-Proline [extracellular] + Na+ [extracellular] <-> L-Proline [cytosol] + Na+ [cytosol] | several | - | 1236 or 1805 | -
Cadmium-translocating P-type ATPase | H2O [cytosol] + ATP [cytosol] + Cd2+ [cytosol] -> ADP [cytosol] + Phosphate [cytosol] + H+ [cytosol] + Cd2+ [extracellular] | several | 3.6.3.3, 3.6.3.46, 3.A.3.-.- | 318 or 275 | -
cadminum transport out via antiport | H+ [extracellular] + K+ [extracellular] + Cd2+ [cytosol] <-> H+ [cytosol] + K+ [cytosol] + Cd2+ [extracellular] | several | - | 290 or 1974 or 1975 or 3714 | -
Cob(1)alamin transport via ABC system (periplasm) | H2O [cytosol] + ATP [cytosol] + Cbl [extracellular] -> ADP [cytosol] + Phosphate [cytosol] + H+ [cytosol] + Cbl [cytosol] | several | 3.6.3.33 | 1341 or 3039 | -
INSt2r | H+ [extracellular] + Inosine [extracellular] <-> H+ [cytosol] + Inosine [cytosol] | several | - | 1195 | -
Na+/glutamate symport | L-Glutamate [extracellular] + Na+ [extracellular] <-> L-Glutamate [cytosol] + Na+ [cytosol] | several | - | 1479 | -
GLUt2 | L-Glutamate [extracellular] + H+ [extracellular] <-> L-Glutamate [cytosol] + H+ [cytosol] | several | - | 1479 or 1634 | -
Transport of cytidine, extracellular | H+ [extracellular] + Cytidine [extracellular] <-> H+ [cytosol] + Cytidine [cytosol] | several | - | 1195 | -
calcium transport in/out via proton antiporter | Ca2+ [cytosol] + H+ [extracellular] <-> Ca2+ [extracellular] + H+ [cytosol] | several | 2.A.19.-.- | 813 or 1329 | -
NAD(P) transhydrogenase (periplasm) | NADH [cytosol] + NADP [cytosol] + 2 H+ [extracellular] <-> NAD [cytosol] + NADPH [cytosol] + 2 H+ [cytosol] | several | 1.6.1.1 | 3260 or 3788 or 3786 or 3787 | -
Transport of thymidine, extracellular | H+ [extracellular] + Thymidine [extracellular] <-> H+ [cytosol] + Thymidine [cytosol] | several | - | 1195 | -
transport of (r)-3-hydroxybutanoate [extraorganism-cytosol](passive) | (R)-3-Hydroxybutanoate [extracellular] <-> (R)-3-Hydroxybutanoate [cytosol] | several | - | 1398 | -
Ammonia transport via diffusion | NH3 [extracellular] <-> NH3 [cytosol] | several | - | 1749 or 400 | -
nickel transport via ABC system | H2O [cytosol] + ATP [cytosol] + Ni2+ [extracellular] -> ADP [cytosol] + Phosphate [cytosol] + H+ [cytosol] + Ni2+ [cytosol] | several | 3.6.3.24, 7.2.2.i | 2836 or 2834 | -
potassium irreversible transport via proton symporter | H+ [extracellular] + K+ [extracellular] <-> H+ [cytosol] + K+ [cytosol] | several | 2.A.37.-.- | 15 or 16 | -
phosphate-transporting ATPase | H2O [cytosol] + ATP [cytosol] + Phosphate [extracellular] -> ADP [cytosol] + 2 Phosphate [cytosol] + H+ [cytosol] | several | 3.6.3.27, 3.A.1.7.-, 7.3.2.1 | 732 or 852 or 854 or 1729 or 853 | -
cytochrome oxidase bo3 (ubiquinol-8: 2.5 protons) | 0.5 O2 [cytosol] + 2.5 H+ [cytosol] + Ubiquinol-8 [cytosol] -> H2O [cytosol] + 2.5 H+ [extracellular] + Ubiquinone-8 [cytosol] | several | - | 1865 or 3805 or 3808 or (794 and 795) or 3806 or 3807 or ((3727 or 3504) and (3503 or 3728)) | -
Transport of deoxyadenosine, extracellular | H+ [extracellular] + Deoxyadenosine [extracellular] <-> H+ [cytosol] + Deoxyadenosine [cytosol] | several | - | 1195 | -
Uridine permease | H+ [extracellular] + Uridine [extracellular] <-> H+ [cytosol] + Uridine [cytosol] | several | - | 1195 | -
Hexadecanoate transport via proton symport | H+ [extracellular] + Palmitate [extracellular] <-> H+ [cytosol] + Palmitate [cytosol] | several | - | 3769 | -
Transport of deoxycytidine, extracellular | H+ [extracellular] + Deoxycytidine [extracellular] <-> H+ [cytosol] + Deoxycytidine [cytosol] | several | - | 3387 | -
L-carnitine outward transport (H+ antiport) | H+ [extracellular] + Carnitine [extracellular] <-> H+ [cytosol] + Carnitine [cytosol] | several | - | 73 | -
D-xylose transport in via proton symport | H+ [extracellular] + Xylose [extracellular] <-> H+ [cytosol] + Xylose [cytosol] | several | - | 3723 | -
Aspartate-H+ symport | L-Aspartate [extracellular] + H+ [extracellular] <-> L-Aspartate [cytosol] + H+ [cytosol] | several | - | 1479 or 1634 | -
L-alanine transport in via proton symport | L-Alanine [extracellular] + H+ [extracellular] <-> L-Alanine [cytosol] + H+ [cytosol] | several | - | 1441 | -
Alanine-Sodium symporter | L-Alanine [extracellular] + Na+ [extracellular] <-> L-Alanine [cytosol] + Na+ [cytosol] | several | - | 1441 | -
Xanthine ion-coupled transport | H+ [extracellular] + XAN [extracellular] <-> H+ [cytosol] + XAN [cytosol] | several | 2.A.40.-.- | 1524 | -
allantoin transport in via proton symport | H+ [extracellular] + Allantoin [extracellular] <-> H+ [cytosol] + Allantoin [cytosol] | several | - | 3348 | -
Heme transport via ABC system | H2O [cytosol] + ATP [cytosol] + Heme [extracellular] -> ADP [cytosol] + Phosphate [cytosol] + Heme [cytosol] + H+ [cytosol] | several | - | 936 or 939 or 937 or 938 | -
D-alanine transport via proton symport | H+ [extracellular] + D-Alanine [extracellular] <-> H+ [cytosol] + D-Alanine [cytosol] | several | 2.A.3.1.- | 1441 | -
D-galactose transport in via proton symport | H+ [extracellular] + Galactose [extracellular] <-> H+ [cytosol] + Galactose [cytosol] | several | - | 3049 | -
cytosine transport in via proton symport | H+ [extracellular] + Cytosine [extracellular] <-> H+ [cytosol] + Cytosine [cytosol] | several | - | 3348 | -
glycine transport in via sodium symport (periplasm) | Glycine [extracellular] + Na+ [extracellular] <-> Glycine [cytosol] + Na+ [cytosol] | several | - | 2309 | -
Thiamine transporter | H+ [extracellular] + Thiamin [extracellular] <-> H+ [cytosol] + Thiamin [cytosol] | several | - | 3348 | -
acetoacetate transport via proton symport | H+ [extracellular] + Acetoacetate [extracellular] <-> H+ [cytosol] + Acetoacetate [cytosol] | several | - | 2470 | -
Butyrate transport via proton symport, reversible | H+ [extracellular] + Butyrate [extracellular] <-> H+ [cytosol] + Butyrate [cytosol] | several | - | 2470 | -
L-lactate reversible transport via proton symport | H+ [extracellular] + L-Lactate [extracellular] <-> H+ [cytosol] + L-Lactate [cytosol] | several | - | 2583 | -
Inorganic phosphate transporter | Phosphate [cytosol] + H+ [cytosol] -> Phosphate [extracellular] + H+ [extracellular] | several | 2.A.20.-.- | 856 | -
ZN2t4 | Zn2+ [cytosol] + H+ [extracellular] + K+ [extracellular] <-> Zn2+ [extracellular] + H+ [cytosol] + K+ [cytosol] | several | - | 290 or 1974 or 1975 or 3714 | -
sulfate-transporting ATPase | H2O [cytosol] + ATP [cytosol] + Sulfate [extracellular] -> ADP [cytosol] + Phosphate [cytosol] + Sulfate [cytosol] + H+ [cytosol] | several | 3.6.3.25 | 1842 | -
sulfate transport in via proton symport | Sulfate [extracellular] + H+ [extracellular] <-> Sulfate [cytosol] + H+ [cytosol] | several | 2.A.53.-.- | 678 | -
Proton sodium antiport | H+ [cytosol] + Na+ [extracellular] <-> H+ [extracellular] + Na+ [cytosol] | several | - | 2494 or ((1947 or 3718 or 72) and 522) or 522 or 504 or 813 or 1329 or 379 or 3048 | -
Nitrate reductase (Menaquinol-8) (periplasm) | 2 H+ [cytosol] + Nitrate [cytosol] + Menaquinol 8 [cytosol] <-> H2O [cytosol] + 2 H+ [extracellular] + Nitrite [cytosol] + Menaquinone 8 [cytosol] | several | - | 681 or 679 | -
Nitrate reductase cytochrome-c type (2 protons translocated) | 3 H+ [extracellular] + Nitrate [cytosol] + Cytochrome-C-red [cytosol] <-> H2O [cytosol] + Nitrite [cytosol] + Cytochrome-C-ox [cytosol] | several | - | 680 or 681 or 679 | -
Glycine betaine transport via proton symport, reversible | H+ [extracellular] + BET [extracellular] <-> H+ [cytosol] + BET [cytosol] | several | 2.A.1.6.- | 73 | -
Tetradecanoate transport via proton symport | H+ [extracellular] + Myristic acid [extracellular] <-> H+ [cytosol] + Myristic acid [cytosol] | several | - | 3769 | -
manganese transport in via proton symport | Mn2+ [extracellular] + H+ [extracellular] -> Mn2+ [cytosol] + H+ [cytosol] | several | 2.A.55.-.- | 3070 | -
Guanosine ion-coupled transport | H+ [extracellular] + Guanosine [extracellular] <-> H+ [cytosol] + Guanosine [cytosol] | several | - | 1195 | -
Nitrate reductase (Ubiquinol-8) (periplasm) | 2 H+ [cytosol] + Nitrate [cytosol] + Ubiquinol-8 [cytosol] -> H2O [cytosol] + 2 H+ [extracellular] + Nitrite [cytosol] + Ubiquinone-8 [cytosol] | several | 1.7.99.4 | 681 | -
Mercury (Hg+2) ABC transporter (periplasm) | H2O [cytosol] + ATP [cytosol] + Hg2+ [cytosol] -> ADP [cytosol] + Phosphate [cytosol] + H+ [cytosol] + Hg2+ [extracellular] | several | - | 318 or 275 | -
D-glucose transport via PEP:Pyr PTS | D-Glucose [extracellular] + Phosphoenolpyruvate [cytosol] <-> Pyruvate [cytosol] + D-glucose-6-phosphate [cytosol] | several | - | 803 | -
phosphate transport in/out via three Na+ symporter | Phosphate [extracellular] + 3 Na+ [extracellular] <-> Phosphate [cytosol] + 3 Na+ [cytosol] | several | 2.A.58.-.- | 3406 or 3165 | -
cytochrome oxidase bd (menaquinol-8: 2 protons) (periplasm) | 0.5 O2 [cytosol] + 2 H+ [cytosol] + Menaquinol 8 [cytosol] -> H2O [cytosol] + 2 H+ [extracellular] + Menaquinone 8 [cytosol] | several | - | 3503 or 3728 or 795 or 3808 or 3806 or 794 or 3727 or 3504 or 1865 or 3805 or 3807 | -
cytochrome-c oxidase (H+/e- = 2) | 0.5 O2 [cytosol] + 6 H+ [cytosol] + 2 Cytochrome c2+ [cytosol] -> H2O [cytosol] + 4 H+ [extracellular] + 2 Cytochrome c3+ [cytosol] | several | 1.9.3.1 | (3913 or 4028) and (3914 or 4027) and (3911 or 4028) | -
Vitamin ABC transport | H2O [cytosol] + ATP [cytosol] + Vitamin B12 [extracellular] -> ADP [cytosol] + Phosphate [cytosol] + H+ [cytosol] + Vitamin B12 [cytosol] | several | - | 1341 or 3039 | -
choline transport via proton symport (periplasm) | H+ [extracellular] + Choline [extracellular] <-> H+ [cytosol] + Choline [cytosol] | several | - | 73 or 3219 | -
Uracil permease | H+ [extracellular] + Uracil [extracellular] <-> H+ [cytosol] + Uracil [cytosol] | several | 2.A.40.-.- | 3348 | -
Octadecanoate transport via proton symport | H+ [extracellular] + ocdca [extracellular] <-> H+ [cytosol] + ocdca [cytosol] | several | - | 3769 | -
Potassium uptake | K+ [extracellular] <-> K+ [cytosol] | several | 1.A.1.-.- | 3632 or 2407 or 1692 or 1534 or 3234 | -
adenine transport in via proton symport | H+ [extracellular] + Adenine [extracellular] <-> H+ [cytosol] + Adenine [cytosol] | several | - | 1195 | -
Adenosylcobalamin transport via ABC system (periplasm) | H2O [cytosol] + ATP [cytosol] + Calomide [extracellular] -> ADP [cytosol] + Phosphate [cytosol] + H+ [cytosol] + Calomide [cytosol] | several | 3.6.3.33 | 1341 or 3039 | -
H2Ot5 | H2O [cytosol] -> H2O [extracellular] | several | - | - | -
Mg2+-importing ATPase | H2O [cytosol] + ATP [cytosol] + Mg [extracellular] -> ADP [cytosol] + Phosphate [cytosol] + H+ [cytosol] + Mg [cytosol] | several | 3.6.3.2, 7.2.2.m | - | -
ATP phosphohydrolase (ferric-ion-transporting) | H2O [cytosol] + ATP [cytosol] + fe3 [extracellular] -> ADP [cytosol] + Phosphate [cytosol] + H+ [cytosol] + fe3 [cytosol] | several | 3.6.3.30, 7.2.2.e | - | -
O2 transport via diffusion | O2 [extracellular] <-> O2 [cytosol] | several | - | - | -
Methanol diffusion | Methanol [extracellular] <-> Methanol [cytosol] | several | - | - | -
CO2 transporter via diffusion | CO2 [extracellular] <-> CO2 [cytosol] | several | - | - | -
Copper transport via ABC system | H2O [cytosol] + ATP [cytosol] + Cu2+ [extracellular] -> ADP [cytosol] + Phosphate [cytosol] + Cu2+ [cytosol] + H+ [cytosol] | several | - | 318 or 275 or 2054 | -
Copper-transporting ATPase | H2O [cytosol] + ATP [cytosol] + Cu2+ [cytosol] -> ADP [cytosol] + Phosphate [cytosol] + Cu2+ [extracellular] + H+ [cytosol] | several | 3.6.3.-, 3.6.3.4, 3.A.3.-.- | 318 or 275 or 2054 | -